Thiamine metabolism in Desulfovibrio piezophilus (strain DSM 21447 / JCM 15486 / C1TLV30)
Subsystem of Path2Models BMID000000142056, a genome-scale metabolic model of Desulfovibrio piezophilus (strain DSM 21447 / JCM 15486 / C1TLV30). It holds 9 reactions and 7 genes.
The model assigns no subsystems; reactions are grouped by the KEGG pathway of their KEGG reaction, so a group may be only a fragment of its pathway. Arrows are two-way because the pipeline did not curate directions.

1. L-cysteine:[ThiI] sulfurtransferase, EC 2.8.1.7
   L-cysteine zwitterion + [Enzyme]-cysteine ⇌ L-alanine zwitterion + [Enzyme]-S-sulfanylcysteine  (intracellular)
   Genes: BN4_10397

2. ATP:4-amino-2-methyl-5-phosphomethylpyrimidine phosphotransferase, EC 2.7.4.7
   2-Methyl-4-amino-5-hydroxymethylpyrimidine diphosphate + ADP ⇌ ATP + 4-amino-2-methyl-5-phosphonatomethylpyrimidine(2-)  (intracellular)
   Genes: BN4_10299

3. ATP:4-amino-5-hydroxymethyl-2-methylpyrimidine 5-phosphotransferase, EC 2.7.1.49
   H(+) + ADP + 4-amino-2-methyl-5-phosphonatomethylpyrimidine(2-) ⇌ ATP + 4-amino-5-hydroxymethyl-2-methylpyrimidine  (intracellular)
   Genes: BN4_10299

4. R03472
   4-amino-5-hydroxymethyl-2-methylpyrimidine ⇌ 5-amino-1-(5-phosphonato-D-ribosyl)imidazol-3-ium  (intracellular)
   Genes: BN4_10826

5. 2-methyl-4-amino-5-hydroxymethylpyrimidine-diphosphate:4-methyl-5-(2-phosphoethyl)-thiazole 2-methyl-4-aminopyridine-5-methenyltransferase, EC 2.5.1.3
   H(+) + 2-Methyl-4-amino-5-hydroxymethylpyrimidine diphosphate + 4-methyl-5-(2-phosphonatooxyethyl)thiazole(2-) ⇌ diphosphate(3-) + thiamine(1+) monophosphate(2-)  (intracellular)
   Genes: BN4_10827

6. ATP:[ThiS] adenylyltransferase, EC 2.7.7.73
   diphosphate(3-) + C15813 ⇌ C15810 + ATP  (intracellular)
   Genes: BN4_10828

7. ATP:thiamin-phosphate phosphotransferase, EC 2.7.4.16
   ATP + thiamine(1+) monophosphate(2-) ⇌ ADP + Thiamine diphosphate  (intracellular)
   Genes: BN4_10374

8. Thiamin diphosphate phosphohydrolase, EC 3.6.1.15
   H2O + Thiamine diphosphate ⇌ H(+) + thiamine(1+) monophosphate(2-) + phosphate  (intracellular)
   Genes: BN4_10374

9. 1-Deoxy-D-xylulose-5-phosphate pyruvate-lyase (carboxylating), EC 2.2.1.7
   H(+) + pyruvate + D-glyceraldehyde 3-phosphate ⇌ CO(2) + 1-deoxy-D-xylulose 5-phosphate(2-)  (intracellular)
   Genes: BN4_11491

Genes: BN4_10374, BN4_10397, BN4_10828, BN4_10826, BN4_10299, BN4_10827, BN4_11491